Pathway: Ubiquinone and other terpenoid-quinone biosynthesis - Corynebacterium pseudotuberculosis C231
KEGG pathway cpq00130
Organism: Corynebacterium pseudotuberculosis C231 (Prokaryotes > Bacteria > Actinomycetota > Corynebacterium)
Genes are placed on KEGG's reference pathway by orthology. The organism may not use every step.
Class: Metabolism > Metabolism of cofactors and vitamins

Ubiquinone (UQ), also called coenzyme Q, and plastoquinone (PQ) are electron carriers in oxidative phosphorylation and photosynthesis, respectively. The quinoid nucleus of ubiquinone is derived from the shikimate pathway; 4-hydroxybenzoate is directly formed from chorismate in bacteria, while it can be formed from either chorismate or tyrosine in yeast. The following biosynthesis of terpenoid moiety involves reactions of prenylation, decarboxylation, and three hydroxylations alternating with three methylations. The order of these reactions are somewhat different between bacteria and yeast. Phylloquinone (vitamin K1), menaquinone (vitamin K2), and tocopherol (vitamin E) are fat-soluble vitamins. Phylloquinone is a compound present in all photosynthetic plants serving as a cofactor for photosystem I-mediated electron transport. Menaquinone is an obligatory component of the electron-transfer pathway in bacteria.

Menaquinone biosynthesis, chorismate (+ polyprenyl-PP) => menaquinol (module M00116, partly present)
1) Chorismate <=> Isochorismate (R01717, EC 5.4.4.2). Catalysed by isochorismate synthase: CPC231_04530.
2) Isochorismate => 2-Succinyl-5-enolpyruvyl-6-hydroxy-3-cyclohexene-1-carboxylate. Isochorismate + 2-Oxoglutarate <=> 2-Succinyl-5-enolpyruvyl-6-hydroxy-3-cyclohexene-1-carboxylate + CO2 (R08165, EC 2.2.1.9). Catalysed by 2-succinyl-5-enolpyruvyl-6-hydroxy-3-cyclohexene-1-carboxylate synthase: CPC231_01525.
3) 2-Succinyl-5-enolpyruvyl-6-hydroxy-3-cyclohexene-1-carboxylate => (1R,6R)-6-Hydroxy-2-succinylcyclohexa-2,4-diene-1-carboxylate. Reaction R08166. No gene is listed for this step.
4) (1R,6R)-6-Hydroxy-2-succinylcyclohexa-2,4-diene-1-carboxylate => 2-Succinylbenzoate. 2-Succinylbenzoate + H2O <=> (1R,6R)-6-Hydroxy-2-succinylcyclohexa-2,4-diene-1-carboxylate (R04031, EC 4.2.1.113). Catalysed by o-succinylbenzoate synthase: CPC231_01520.
5) 2-Succinylbenzoate => 2-Succinylbenzoyl-CoA. ATP + 2-Succinylbenzoate + CoA <=> AMP + Diphosphate + 2-Succinylbenzoyl-CoA (R04030, EC 6.2.1.26). Catalysed by o-succinylbenzoate---CoA ligase: CPC231_01505.
6) 2-Succinylbenzoyl-CoA <=> 1,4-Dihydroxy-2-naphthoyl-CoA. 2-Succinylbenzoyl-CoA <=> 1,4-Dihydroxy-2-naphthoyl-CoA + H2O (R07263, EC 4.1.3.36). Catalysed by naphthoate synthase: CPC231_01510.
7) 1,4-Dihydroxy-2-naphthoyl-CoA => 1,4-Dihydroxy-2-naphthoate. 1,4-Dihydroxy-2-naphthoyl-CoA + H2O <=> 1,4-Dihydroxy-2-naphthoate + CoA (R07262, EC 3.1.2.28). Catalysed by 1,4-dihydroxy-2-naphthoyl-CoA hydrolase: CPC231_05080.
8) 1,4-Dihydroxy-2-naphthoate + all-trans-Polyprenyl diphosphate => Demethylmenaquinol. all-trans-Polyprenyl diphosphate + 1,4-Dihydroxy-2-naphthoate <=> Demethylmenaquinol + Diphosphate + CO2 (R10757, EC 2.5.1.74). Catalysed by 1,4-dihydroxy-2-naphthoate polyprenyltransferase: CPC231_01500.
9) Demethylmenaquinol => Menaquinol. Demethylmenaquinol + S-Adenosyl-L-methionine <=> Menaquinol + S-Adenosyl-L-homocysteine (R09736, EC 2.1.1.163). Catalysed by demethylmenaquinone methyltransferase / 2-methoxy-6-polyprenyl-1,4-benzoquinol methylase: CPC231_01540.

Further reactions
2-Methoxy-6-all-trans-polyprenyl-1,4-benzoquinol => 5-Methoxy-2-methyl-3-(all-trans-polyprenyl)benzene-1,4-diol. S-Adenosyl-L-methionine + 2-Methoxy-6-all-trans-polyprenyl-1,4-benzoquinol <=> S-Adenosyl-L-homocysteine + 5-Methoxy-2-methyl-3-(all-trans-polyprenyl)benzene-1,4-diol (R09737, EC 2.1.1.201). Catalysed by demethylmenaquinone methyltransferase / 2-methoxy-6-polyprenyl-1,4-benzoquinol methylase: CPC231_01540.
2-Polyprenyl-6-methoxy-1,4-benzoquinone + S-Adenosyl-L-methionine <=> 2-Polyprenyl-3-methyl-6-methoxy-1,4-benzoquinone + S-Adenosyl-L-homocysteine (R08774). Catalysed by demethylmenaquinone methyltransferase / 2-methoxy-6-polyprenyl-1,4-benzoquinol methylase: CPC231_01540.

Compounds on the reference map, across all species
L-Tyrosine; 4-Hydroxybenzoate; p-Coumaroyl-CoA; Chorismate; Geranyl diphosphate; Geranylgeranyl diphosphate; Ubiquinol; trans-Cinnamate; Homogentisate; 4-Coumarate; Menaquinone; Isochorismate; 3-(4-Hydroxyphenyl)pyruvate; Phylloquinone; alpha-Tocopherol; gamma-Tocopherol; 2-Succinylbenzoate; 4-Hydroxybenzoyl-CoA; 2-Succinylbenzoyl-CoA; Phylloquinol; 1,4-Dihydroxy-2-naphthoate; (R)-3-(4-Hydroxyphenyl)lactate; 4-(beta-D-Glucosyloxy)benzoate; all-trans-Nonaprenyl diphosphate; Phytyl diphosphate; 2-Polyprenylphenol; (1R,6R)-6-Hydroxy-2-succinylcyclohexa-2,4-diene-1-carboxylate; Menaquinol; all-trans-Polyprenyl diphosphate; 4-Hydroxy-3-polyprenylbenzoate; Vitamin K1 epoxide; Spirodilactone; Geranylhydroquinone; 2-Phytyl-1,4-naphthoquinone; delta-Tocopherol; beta-Tocopherol; alpha-Tocotrienol; beta-Tocotrienol; gamma-Tocotrienol; delta-Tocotrienol; 1,4-Dihydroxy-2-naphthoyl-CoA; 2-Methyl-6-phytylquinol; 2,3-Dimethyl-5-phytylquinol; 2-Succinyl-5-enolpyruvyl-6-hydroxy-3-cyclohexene-1-carboxylate; Plastoquinol-9; Futalosine; Dehypoxanthine futalosine; Cyclic dehypoxanthine futalosine; 1,4-Dihydroxy-6-naphthoate; Shikonin; 2-Polyprenyl-6-hydroxyphenol; 2-Polyprenyl-6-methoxyphenol; 3,4-Dihydroxy-5-polyprenylbenzoate; 3-Methoxy-4-hydroxy-5-polyprenylbenzoate; 2-Methyl-6-solanyl-1,4-benzoquinol; Geranyl-hydroxybenzoate; 3''-Hydroxy-geranylhydroquinone; Deoxyshikonin; Dihydroechinofuran; Dihydroshikonofuran; Demethylmenaquinol; 2-Methoxy-6-all-trans-polyprenyl-1,4-benzoquinol; 5-Methoxy-2-methyl-3-(all-trans-polyprenyl)benzene-1,4-diol; 2,3-Epoxymenaquinone; 6-Geranylgeranyl-2-methylbenzene-1,4-diol; 6-Geranylgeranyl-2,3-dimethylbenzene-1,4-diol; 3-[(1-Carboxyvinyl)oxy]benzoate; 6-Amino-6-deoxyfutalosine; Demethylphylloquinol; 3-Demethylubiquinol; 2-Carboxy-1,4-naphthoquinone

Related pathways
Oxidative phosphorylation; Phenylalanine, tyrosine and tryptophan biosynthesis; Terpenoid backbone biosynthesis
